One subsystem of AGORA2 Vibrio furnissii NCTC 11218, a genome-scale metabolic model of Vibrio furnissii NCTC 11218, version 2.01: 13 reactions and 16 genes.

1. adenylsuccinate lyase, EC 4.3.2.2
   N6-(1,2-Dicarboxyethyl)-AMP <-> AMP + Fumarate  (cytosol)
   Genes: 903510.3.peg.1521 or 903510.3.peg.1637
   Rhea 16856; KEGG R01083; MetaNetX MNXR95493

2. adenylosuccinate lyase, EC 4.3.2.2
   (S)-2-[5-Amino-1-(5-phospho-D-ribosyl)imidazole-4-carboxamido]succinate <-> 5-Amino-1-(5-Phospho-D-ribosyl)imidazole-4-carboxamide + Fumarate  (cytosol)
   Genes: 903510.3.peg.1521 or 903510.3.peg.1637
   MetaNetX MNXR95494

3. Phosphoribosylaminoimidazolecarboxamide Formyltransferase, EC 2.1.2.3
   10-Formyltetrahydrofolate + 5-Amino-1-(5-Phospho-D-ribosyl)imidazole-4-carboxamide <-> 5-Formamido-1-(5-phospho-D-ribosyl)imidazole-4-carboxamide + 5,6,7,8-Tetrahydrofolate  (cytosol)
   Genes: 903510.3.peg.75
   Rhea 22195; KEGG R04560; MetaNetX MNXR95639

4. IMP Cyclohydrolase, EC 2.1.2.3, 3.5.4.10
   Water + IMP <-> 5-Formamido-1-(5-phospho-D-ribosyl)imidazole-4-carboxamide  (cytosol)
   Genes: 903510.3.peg.75
   Rhea 18448; KEGG R01127; MetaNetX MNXR100783

5. Glutamine Phosphoribosyldiphosphate Amidotransferase, EC 2.4.2.14
   L-glutamine + Water + 5-Phospho-alpha-D-ribose 1-diphosphate -> L-glutamate + Diphosphate + 5-Phospho-beta-D-ribosylamine  (cytosol)
   Genes: 903510.3.peg.2510
   Rhea 14908; KEGG R01072; MetaNetX MNXR100287

6. phosphoribosylglycinamide synthetase, EC 6.3.4.13
   ATP + Glycine + 5-Phospho-beta-D-ribosylamine -> ADP + N1-(5-Phospho-D-ribosyl)glycinamide + proton + hydrogenphosphate  (cytosol)
   Genes: 903510.3.peg.76
   MetaNetX MNXR69784

7. phosphoribosylglycinamide formyltransferase, irreversible, EC 2.1.2.2
   10-Formyltetrahydrofolate + N1-(5-Phospho-D-ribosyl)glycinamide -> N2-Formyl-N1-(5-phospho-D-ribosyl)glycinamide + proton + 5,6,7,8-Tetrahydrofolate  (cytosol)
   Genes: 903510.3.peg.1053 or 903510.3.peg.2058
   MetaNetX MNXR2551

8. Phosphoribosylformylglycinamidine Synthase, EC 6.3.5.3
   ATP + N2-Formyl-N1-(5-phospho-D-ribosyl)glycinamide + L-glutamine + Water -> ADP + 2-(Formamido)-N1-(5-phospho-D-ribosyl)acetamidine + L-glutamate + proton + hydrogenphosphate  (cytosol)
   Genes: 903510.3.peg.2625 or 903510.3.peg.2626
   MetaNetX MNXR103165

9. phosphoribosylaminoimidazole synthase, EC 6.3.3.1
   ATP + 2-(Formamido)-N1-(5-phospho-D-ribosyl)acetamidine -> ADP + 5-amino-1-(5-phospho-D-ribosyl)imidazole + 2 proton + hydrogenphosphate  (cytosol)
   Genes: 903510.3.peg.1054
   MetaNetX MNXR103157

10. Phosphoribosylaminoimidazole carboxylase, EC 4.1.1.21
   5-amino-1-(5-phospho-D-ribosyl)imidazole + ATP + Bicarbonate -> 5-amino-1-(5-phospho-D-ribosyl)imidazole-4-carboxylate + ADP + proton + hydrogenphosphate  (cytosol)
   Genes: 903510.3.peg.248 or 903510.3.peg.249
   MetaNetX MNXR79878

11. phosphoribosylaminoimidazolesuccinocarboxamide synthase, EC 6.3.2.6
   5-amino-1-(5-phospho-D-ribosyl)imidazole-4-carboxylate + L-aspartate + ATP -> (S)-2-[5-Amino-1-(5-phospho-D-ribosyl)imidazole-4-carboxamido]succinate + ADP + proton + hydrogenphosphate  (cytosol)
   Genes: 903510.3.peg.2094
   MetaNetX MNXR103158

12. GAR transformylase-T, EC 2.1.2.-
   ATP + Formate + N1-(5-Phospho-D-ribosyl)glycinamide -> ADP + N2-Formyl-N1-(5-phospho-D-ribosyl)glycinamide + proton + hydrogenphosphate  (cytosol)
   Genes: g.3645.peg.1156
   MetaNetX MNXR2552

13. Insosine Kinase, EC 2.7.1.73
   ATP + Inosine -> ADP + proton + IMP  (cytosol)
   Genes: g.3645.peg.3424 or g.3645.peg.97
   Rhea 21143; KEGG R01131; MetaNetX MNXR100845

Genes: 903510.3.peg.1521, 903510.3.peg.1637, 903510.3.peg.75, 903510.3.peg.248, 903510.3.peg.249, 903510.3.peg.1053, 903510.3.peg.2058, g.3645.peg.1156, 903510.3.peg.2510, g.3645.peg.3424, g.3645.peg.97, 903510.3.peg.76, 903510.3.peg.1054, 903510.3.peg.2094, 903510.3.peg.2625, 903510.3.peg.2626

Subsystem: Purine synthesis